Tetracycline biosynthesis in Methanocaldococcus infernus (strain DSM 11812 / JCM 15783 / ME)
Subsystem of Path2Models BMID000000141949, a genome-scale metabolic model of Methanocaldococcus infernus (strain DSM 11812 / JCM 15783 / ME). It holds 1 reaction and 1 gene.
The model assigns no subsystems; reactions are grouped by the KEGG pathway of their KEGG reaction, so a group may be only a fragment of its pathway. Arrows are two-way because the pipeline did not curate directions.

1. Acetyl-CoA:carbon-dioxide ligase (ADP-forming), EC 6.4.1.2
   H(+) + malonyl-CoA(5-) + ADP + phosphate ⇌ acetyl-CoA(4-) + ATP + bicarbonate  (intracellular)
   Genes: METIN_RS02135
   KEGG R00742